model_acido_gf2 (baliga-lab/3H11_R12_SynCom): Nitrogen metabolism
Organism: an organism or community that the file does not name
6 reactions and 8 genes.
The model file names no subsystems; reactions are grouped by the subsystem or pathway that their identifiers have in BiGG, VMH, KEGG or MetaCyc, so a group may be only a fragment of its pathway.

1. nitrous-oxide:NAD+ oxidoreductase, EC 1.7.1.14
   NADH [cytosol] + H+ [cytosol] + 2 NO [extracellular] => H2O [cytosol] + NAD [cytosol] + Nitrous oxide [extracellular]
   Genes: GW101-3H11_contig_1_217

2. ammonium-hydroxide:NADP+ oxidoreductase, EC 1.6.6.-, 1.7.1.15, 1.7.1.4
   3 NADH + 5 H+ + Nitrite => 2 H2O + 3 NAD + NH3  (cytosol)
   Genes: (GW101-3H11_contig_1_2163 or GW101-3H11_contig_1_1671) and (GW101-3H11_contig_1_2162 or GW101-3H11_contig_1_1673)

3. carbonate hydro-lyase (carbon-dioxide-forming), EC 4.2.1.1
   H+ + H2CO3 <=> H2O + CO2  (cytosol)
   Genes: GW101-3H11_contig_1_525 or GW101-3H11_contig_1_4318

4. Nitrite reductase (NAD(P)H), EC 1.7.1.4
   3 NADPH + 5 H+ + Nitrite => 2 H2O + 3 NADP + NH3  (cytosol)
   Genes: (GW101-3H11_contig_1_2163 or GW101-3H11_contig_1_1671) and (GW101-3H11_contig_1_2162 or GW101-3H11_contig_1_1673)

5. Cyanate C-N-lyase, EC 4.2.1.104
   H+ + H2CO3 + Cyanate <=> CO2 + Carbamate  (cytosol)
   Genes: GW101-3H11_contig_1_696

6. carbamate hydro-lyase, EC 3.5.1.110, 4.2.1.104
   2 H+ + Carbamate => CO2 + NH3  (cytosol)
   Genes: GW101-3H11_contig_1_696

Genes: GW101-3H11_contig_1_217, GW101-3H11_contig_1_2163, GW101-3H11_contig_1_1671, GW101-3H11_contig_1_2162, GW101-3H11_contig_1_1673, GW101-3H11_contig_1_696, GW101-3H11_contig_1_525, GW101-3H11_contig_1_4318